Tyrosine, Tryptophan, and Phenylalanine Metabolism in an organism or community that the file does not name
Subsystem of JX_bin_8_pep (JianfengLiu1/Biohydrogen_GEMs_iMeta), a genome-scale metabolic model of an organism or community that the file does not name. It holds 17 reactions and 8 genes.
The model file names no subsystems; reactions are grouped by the subsystem or pathway that their identifiers have in BiGG, VMH, KEGG or MetaCyc, so a group may be only a fragment of its pathway.

1. Anthranilate phosphoribosyltransferase, EC 2.4.2.18
   Anthranilate + 5-Phospho-alpha-D-ribose 1-diphosphate -> Diphosphate + N-(5-Phospho-D-ribosyl)anthranilate  (cytosol)

2. Phosphoribosylanthranilate isomerase (irreversible), EC 5.3.1.24
   N-(5-Phospho-D-ribosyl)anthranilate -> 1-(2-Carboxyphenylamino)-1-deoxy-D-ribulose 5-phosphate  (cytosol)

3. Indole-3-glycerol-phosphate synthase, EC 4.1.1.48
   1-(2-Carboxyphenylamino)-1-deoxy-D-ribulose 5-phosphate + H+ -> C'-(3-Indolyl)-glycerol 3-phosphate + CO2 + H2O  (cytosol)

4. Tryptophan synthase (indoleglycerol phosphate), EC 4.2.1.20
   C'-(3-Indolyl)-glycerol 3-phosphate + L-Serine -> Glyceraldehyde 3-phosphate + H2O + L-Tryptophan  (cytosol)
   Genes: JX_bin_8_GM001167

5. Tryptophan synthase (indoleglycerol phosphate), EC 4.1.2.8, 4.2.1.20
   C'-(3-Indolyl)-glycerol 3-phosphate -> Glyceraldehyde 3-phosphate + Indole  (cytosol)
   Genes: JX_bin_8_GM001167

6. Tryptophan synthase (indole), EC 4.2.1.122, 4.2.1.20
   Indole + L-Serine -> H2O + L-Tryptophan  (cytosol)
   Genes: JX_bin_8_GM001167

7. Quinate dehydrogenase (NADP)
   NADP+ + Quinate -> 3-Dehydroquinate + H+ + NADPH  (cytosol)

8. 3-dehydroquinate dehydratase, irreversible, EC 4.2.1.10
   3-Dehydroquinate -> 3-Dehydroshikimate + H2O  (cytosol)
   Genes: JX_bin_8_GM000874

9. Shikimate dehydrogenase, EC 1.1.1.25, 1.1.1.282
   3-Dehydroshikimate + H+ + NADPH <-> NADP+ + Shikimate  (cytosol)

10. Shikimate kinase, EC 2.7.1.71
   ATP + Shikimate -> ADP + H+ + Shikimate 5-phosphate  (cytosol)
   Genes: JX_bin_8_GM000649

11. 3-phosphoshikimate 1-carboxyvinyltransferase, EC 2.5.1.19
   Phosphoenolpyruvate + Shikimate 5-phosphate <-> 5-O-(1-Carboxyvinyl)-3-phosphoshikimate + Phosphate  (cytosol)
   Genes: JX_bin_8_GM001161

12. Chorismate synthase, EC 4.2.3.5
   5-O-(1-Carboxyvinyl)-3-phosphoshikimate -> Chorismate + Phosphate  (cytosol)
   Genes: JX_bin_8_GM001164

13. Chorismate mutase, EC 5.4.99.5
   Chorismate -> Prephenate  (cytosol)
   Genes: JX_bin_8_GM001160

14. Prephenate dehydratase, EC 4.2.1.51, 4.2.1.91
   H+ + Prephenate -> CO2 + H2O + Phenylpyruvate  (cytosol)
   Genes: JX_bin_8_GM001160

15. Phenylalanine transaminase, EC 2.6.1.1, 2.6.1.5, 2.6.1.57, 2.6.1.9
   2-Oxoglutarate + L-Phenylalanine <-> L-Glutamate + Phenylpyruvate  (cytosol)
   Genes: JX_bin_8_GM000306 or JX_bin_8_GM001757

16. Tyrosine transaminase, EC 2.6.1.1, 2.6.1.5, 2.6.1.57, 2.6.1.9
   2-Oxoglutarate + L-Tyrosine <-> 3-(4-Hydroxyphenyl)pyruvate + L-Glutamate  (cytosol)
   Genes: JX_bin_8_GM000306 or JX_bin_8_GM001757

17. Tyrosine transaminase  irreversible, EC 2.6.1.1, 2.6.1.5, 2.6.1.57, 2.6.1.9
   3-(4-Hydroxyphenyl)pyruvate + L-Glutamate -> 2-Oxoglutarate + L-Tyrosine  (cytosol)
   Genes: JX_bin_8_GM000306